# Cysteine and methionine metabolism - Leclercia sp. LSNIH3
KEGG pathway leh00270
Organism: Leclercia sp. LSNIH3 (Prokaryotes > Bacteria > Enterobacteria > Leclercia)
Derived from the reference map by orthology, which does not show that the pathway is active here.
Class: Metabolism > Amino acid metabolism

Cysteine and methionine are sulfur-containing amino acids. Cysteine is synthesized from serine through different pathways in different organism groups. In bacteria and plants, cysteine is converted from serine (via acetylserine) by transfer of hydrogen sulfide. In animals, methionine-derived homocysteine is used as sulfur source and its condensation product with serine (cystathionine) is converted to cysteine. Cysteine is metabolized to pyruvate in multiple routes. Methionine is an essential amino acid, which animals cannot synthesize. In bacteria and plants, methionine is synthesized from aspartate. S-Adenosylmethionine (SAM), synthesized from methionine and ATP, is a methyl group donor in many important transfer reactions including DNA methylation for regulation of gene expression. SAM may also be used to regenerate methionine in the methionine salvage pathway.

## Methionine salvage pathway (module M00034, complete in this genome)
Step 1: L-Methionine => S-Adenosyl-L-methionine. Orthophosphate + Diphosphate + S-Adenosyl-L-methionine <=> ATP + L-Methionine + H2O (R00177, EC 2.5.1.6). Catalysed by S-adenosylmethionine synthetase: metK (C3F35_15785).
Step 2: S-Adenosyl-L-methionine => S-Adenosylmethioninamine. S-Adenosyl-L-methionine + H+ <=> S-Adenosylmethioninamine + CO2 (R00178, EC 4.1.1.50). Catalysed by S-adenosylmethionine decarboxylase: C3F35_07870.
Step 3: S-Adenosylmethioninamine => 5'-Methylthioadenosine. S-Adenosylmethioninamine + Putrescine <=> 5'-Methylthioadenosine + Spermidine (R01920, EC 2.5.1.16). Catalysed by spermidine synthase: C3F35_07865.
Step 4: 5'-Methylthioadenosine => 5-Methylthio-D-ribose. 5'-Methylthioadenosine + H2O <=> Adenine + 5-Methylthio-D-ribose (R01401, EC 3.2.2.9). Catalysed by adenosylhomocysteine nucleosidase: C3F35_07715.
Step 5: 5-Methylthio-D-ribose => S-Methyl-5-thio-D-ribose 1-phosphate. ATP + 5-Methylthio-D-ribose <=> ADP + S-Methyl-5-thio-D-ribose 1-phosphate (R04143, EC 2.7.1.100). Catalysed by 5-methylthioribose kinase: C3F35_05560.
Alternative to steps 4-5: 5'-Methylthioadenosine => S-Methyl-5-thio-D-ribose 1-phosphate. 5'-Methylthioadenosine + Orthophosphate <=> Adenine + S-Methyl-5-thio-D-ribose 1-phosphate (R01402, EC 2.4.2.28). Catalysed by purine-nucleoside/S-methyl-5'-thioadenosine phosphorylase / adenosine deaminase: C3F35_17505.
Step 6: S-Methyl-5-thio-D-ribose 1-phosphate <=> S-Methyl-5-thio-D-ribulose 1-phosphate (R04420, EC 5.3.1.23). Catalysed by methylthioribose-1-phosphate isomerase: mtnA (C3F35_05555).
Step 7: S-Methyl-5-thio-D-ribulose 1-phosphate => 2,3-Diketo-5-methylthiopentyl-1-phosphate. S-Methyl-5-thio-D-ribulose 1-phosphate <=> 2,3-Diketo-5-methylthiopentyl-1-phosphate + H2O (R07392, EC 4.2.1.109). Catalysed by methylthioribulose-1-phosphate dehydratase: C3F35_05540.
Step 8: 2,3-Diketo-5-methylthiopentyl-1-phosphate => 2-Hydroxy-3-keto-5-methylthiopentenyl-1-phosphate. Reaction R07393. No gene is listed for this step.
Step 9: 2-Hydroxy-3-keto-5-methylthiopentenyl-1-phosphate => 1,2-Dihydroxy-5-(methylthio)pent-1-en-3-one. Reaction R07394. No gene is listed for this step.
Alternative to steps 8-9: 2,3-Diketo-5-methylthiopentyl-1-phosphate => 1,2-Dihydroxy-5-(methylthio)pent-1-en-3-one. 2,3-Diketo-5-methylthiopentyl-1-phosphate + H2O <=> 1,2-Dihydroxy-5-(methylthio)pent-1-en-3-one + Orthophosphate (R07395, EC 3.1.3.77). Catalysed by enolase-phosphatase E1: mtnC (C3F35_05545).
Step 10: 1,2-Dihydroxy-5-(methylthio)pent-1-en-3-one => 4-Methylthio-2-oxobutanoic acid. 1,2-Dihydroxy-5-(methylthio)pent-1-en-3-one + Oxygen <=> 4-Methylthio-2-oxobutanoic acid + Formate (R07364, EC 1.13.11.54). Catalysed by 1,2-dihydroxy-3-keto-5-methylthiopentene dioxygenase: C3F35_05550.
Step 11: 4-Methylthio-2-oxobutanoic acid => L-Methionine. 4-Methylthio-2-oxobutanoic acid + L-Glutamate <=> L-Methionine + 2-Oxoglutarate (R07396, EC 2.6.1.57). Catalysed by aromatic-amino-acid transaminase: C3F35_10325.

## Methionine biosynthesis, aspartate => homoserine => methionine (module M00017, complete in this genome)
Step 1: L-Aspartate => 4-Phospho-L-aspartate. ATP + L-Aspartate <=> ADP + 4-Phospho-L-aspartate (R00480, EC 2.7.2.4). Catalysed by aspartate kinase: C3F35_10455; bifunctional aspartokinase / homoserine dehydrogenase 1: C3F35_08415; bifunctional aspartokinase / homoserine dehydrogenase 2: metL (C3F35_12380).
Step 2: 4-Phospho-L-aspartate => L-Aspartate 4-semialdehyde. L-Aspartate 4-semialdehyde + Orthophosphate + NADP+ <=> 4-Phospho-L-aspartate + NADPH + H+ (R02291, EC 1.2.1.11). Catalysed by aspartate-semialdehyde dehydrogenase: asd (C3F35_13430).
Step 3: L-Aspartate 4-semialdehyde <=> L-Homoserine. L-Homoserine + NAD+ <=> L-Aspartate 4-semialdehyde + NADH + H+ (R01773, EC 1.1.1.3). Catalysed by bifunctional aspartokinase / homoserine dehydrogenase 1: C3F35_08415; bifunctional aspartokinase / homoserine dehydrogenase 2: metL. Alternatively: L-Homoserine + NADP+ <=> L-Aspartate 4-semialdehyde + NADPH + H+ (R01775, EC 1.1.1.3). Catalysed by bifunctional aspartokinase / homoserine dehydrogenase 1: C3F35_08415; bifunctional aspartokinase / homoserine dehydrogenase 2: metL.
Step 4: L-Homoserine <=> O-Succinyl-L-homoserine. Succinyl-CoA + L-Homoserine <=> CoA + O-Succinyl-L-homoserine (R01777, EC 2.3.1.46). Catalysed by homoserine O-succinyltransferase/O-acetyltransferase: C3F35_10530.
Step 5: O-Succinyl-L-homoserine => L-Cystathionine. O-Succinyl-L-homoserine + L-Cysteine <=> L-Cystathionine + Succinate (R03260, EC 2.5.1.48). Catalysed by cystathionine gamma-synthase: C3F35_12375.
Step 6: From the product of step 3: L-Homoserine => O-Phospho-L-homoserine. ATP + L-Homoserine <=> ADP + O-Phospho-L-homoserine (R01771, EC 2.7.1.39). Catalysed by homoserine kinase: C3F35_08410.
Step 7: O-Phospho-L-homoserine => L-Cystathionine. Reaction R13363. No gene is listed for this step.
Step 8: L-Cystathionine => L-Homocysteine. L-Cystathionine + H2O <=> L-Homocysteine + Ammonia + Pyruvate (R01286, EC 4.4.1.13). Catalysed by cysteine-S-conjugate beta-lyase: C3F35_15475; cysteine-S-conjugate beta-lyase: C3F35_01455.
Step 9: L-Homocysteine => L-Methionine. 5-Methyltetrahydrofolate + L-Homocysteine <=> Tetrahydrofolate + L-Methionine (R00946, EC 2.1.1.13). Catalysed by 5-methyltetrahydrofolate--homocysteine methyltransferase: C3F35_10495. Alternatively: 5-Methyltetrahydropteroyltri-L-glutamate + L-Homocysteine <=> Tetrahydropteroyltri-L-glutamate + L-Methionine (R04405, EC 2.1.1.14). Catalysed by 5-methyltetrahydropteroyltriglutamate--homocysteine methyltransferase: C3F35_12835, C3F35_22720.

## Cysteine biosynthesis, serine => cysteine (module M00021, complete in this genome)
Step 1: L-Serine <=> O-Acetyl-L-serine. L-Serine + Acetyl-CoA <=> O-Acetyl-L-serine + CoA (R00586, EC 2.3.1.30). Catalysed by serine O-acetyltransferase: C3F35_11045.
Step 2: O-Acetyl-L-serine + Hydrogen sulfide => L-Cysteine. O-Acetyl-L-serine + Hydrogen sulfide <=> L-Cysteine + Acetate (R00897, EC 2.5.1.47). Catalysed by cysteine synthase: cysK (C3F35_18345).

## Cysteine biosynthesis, methionine => cysteine (module M00609, partly present)
Step 1: L-Methionine => S-Adenosyl-L-methionine. Reaction R00177 (metK), as in step 1 of module M00034.
Step 2: S-Adenosyl-L-methionine => S-Adenosyl-L-homocysteine. Reaction R10404. No gene is listed for this step.
Step 3: S-Adenosyl-L-homocysteine => S-Ribosyl-L-homocysteine. S-Adenosyl-L-homocysteine + H2O <=> S-Ribosyl-L-homocysteine + Adenine (R00194, EC 3.2.2.9). Catalysed by adenosylhomocysteine nucleosidase: C3F35_07715.
Step 4: S-Ribosyl-L-homocysteine => L-Homocysteine. S-Ribosyl-L-homocysteine <=> (S)-4,5-Dihydroxypentane-2,3-dione + L-Homocysteine (R01291, EC 4.4.1.21). Catalysed by S-ribosylhomocysteine lyase: C3F35_16750.
Step 5: L-Homocysteine => L-Cystathionine. Reaction R10305. No gene is listed for this step.
Step 6: L-Cystathionine <=> L-Cysteine. Reaction R01001. No gene is listed for this step.

## Further reactions
S-Adenosyl-L-methionine => S-Adenosyl-L-homocysteine. S-Adenosyl-L-methionine + DNA cytosine <=> S-Adenosyl-L-homocysteine + 5-Methylcytosine in DNA (R04858, EC 2.1.1.37). Catalysed by DNA (cytosine-5)-methyltransferase 1: C3F35_20165, C3F35_23575, C3F35_26010.
1,2-Dihydroxy-5-(methylthio)pent-1-en-3-one => 3-(Methylthio)propanoate. 1,2-Dihydroxy-5-(methylthio)pent-1-en-3-one + Oxygen <=> 3-(Methylthio)propanoate + Formate + CO (R07363, EC 1.13.11.53). Catalysed by 1,2-dihydroxy-3-keto-5-methylthiopentene dioxygenase: C3F35_05550.
L-Homocysteine => L-Methionine. S-Methyl-L-methionine + L-Homocysteine <=> 2 L-Methionine (R11063, EC 2.1.1.10). Catalysed by homocysteine S-methyltransferase: C3F35_06985.
L-Homoserine => O-Acetyl-L-homoserine. Acetyl-CoA + L-Homoserine <=> CoA + O-Acetyl-L-homoserine (R01776, EC 2.3.1.31). Catalysed by homoserine O-succinyltransferase/O-acetyltransferase: C3F35_10530.
O-Acetyl-L-homoserine => L-Homocysteine. O-Acetyl-L-homoserine + Thiosulfate + Thioredoxin + H+ <=> L-Homocysteine + Sulfite + Thioredoxin disulfide + Acetate (R02026). Catalysed by cystathionine gamma-synthase: C3F35_12375.
O-Acetyl-L-homoserine => L-Cystathionine. O-Acetyl-L-homoserine + L-Cysteine <=> L-Cystathionine + Acetate (R03217, EC 2.5.1.48). Catalysed by cystathionine gamma-synthase: C3F35_12375.
O-Succinyl-L-homoserine => 2-Oxobutanoate. O-Succinyl-L-homoserine + H2O <=> 2-Oxobutanoate + Succinate + Ammonia (R00999, EC 2.5.1.48). Catalysed by cystathionine gamma-synthase: C3F35_12375.
2-Oxobutanoate <=> (S)-2-Aminobutanoate. (S)-2-Aminobutanoate + 2-Oxoglutarate <=> 2-Oxobutanoate + L-Glutamate (R10991, EC 2.6.1.42). Catalysed by branched-chain amino acid aminotransferase: C3F35_12570.
(S)-2-Aminobutanoate => gamma-L-Glutamyl-L-2-aminobutyrate. ATP + L-Glutamate + (S)-2-Aminobutanoate <=> ADP + Orthophosphate + gamma-L-Glutamyl-L-2-aminobutyrate (R10993, EC 6.3.2.2). Catalysed by glutamate---cysteine ligase: gshA (C3F35_16745).
O-Succinyl-L-homoserine => L-Homocysteine. O-Succinyl-L-homoserine + Hydrogen sulfide <=> L-Homocysteine + Succinate (R01288, EC 2.5.1.48). Catalysed by cystathionine gamma-synthase: C3F35_12375.
L-Cysteine <=> Pyruvate. L-Cysteine + H2O <=> Hydrogen sulfide + Pyruvate + Ammonia (R00782, EC 4.4.1.13, 4.4.1.28). Catalysed by cysteine-S-conjugate beta-lyase: C3F35_15475; cysteine-S-conjugate beta-lyase: C3F35_01455; L-cysteine desulfidase: C3F35_06520.
3-Sulfino-L-alanine => 3-Sulfinylpyruvate. 3-Sulfino-L-alanine + 2-Oxoglutarate <=> 3-Sulfinylpyruvate + L-Glutamate (R02619, EC 2.6.1.1). Catalysed by aspartate aminotransferase: C3F35_03825.
Mercaptopyruvate => 3-Mercaptolactate. 3-Mercaptolactate + NAD+ <=> Mercaptopyruvate + NADH + H+ (R03104, EC 1.1.1.27). Catalysed by L-lactate dehydrogenase: C3F35_00650.
Mercaptopyruvate => Pyruvate. Mercaptopyruvate + Thioredoxin <=> Hydrogen sulfide + Pyruvate + Thioredoxin disulfide (R03105, EC 2.8.1.2). Catalysed by thiosulfate/3-mercaptopyruvate sulfurtransferase: C3F35_17850.
L-Cysteine <=> Mercaptopyruvate. L-Cysteine + 2-Oxoglutarate <=> Mercaptopyruvate + Glutamate (R00896, EC 2.6.1.1). Catalysed by aspartate aminotransferase: C3F35_03825.
L-Cysteate <=> 3-Sulfopyruvate. L-Cysteate + 2-Oxoglutarate <=> 3-Sulfopyruvate + L-Glutamate (R02433, EC 2.6.1.1). Catalysed by aspartate aminotransferase: C3F35_03825.
L-Cysteine <=> D-Cysteine (R00903, EC 5.1.1.10). Catalysed by amino-acid racemase: C3F35_16125.
D-Cysteine => Pyruvate. D-Cysteine + H2O <=> Hydrogen sulfide + Ammonia + Pyruvate (R01874, EC 4.4.1.15). Catalysed by D-cysteine desulfhydrase: C3F35_20380.
L-Cystine => Thiocysteine. L-Cystine + H2O <=> Pyruvate + Ammonia + Thiocysteine (R02408, EC 4.4.1.13). Catalysed by cysteine-S-conjugate beta-lyase: C3F35_15475; cysteine-S-conjugate beta-lyase: C3F35_01455.
L-Serine => Dehydroalanine. L-Serine <=> Dehydroalanine + H2O (R00590, EC 4.3.1.17). Catalysed by L-serine dehydratase: C3F35_16345, C3F35_21045.
O-Phospho-L-serine <=> 3-Phosphonooxypyruvate. O-Phospho-L-serine + 2-Oxoglutarate <=> 3-Phosphonooxypyruvate + L-Glutamate (R04173, EC 2.6.1.52). Catalysed by phosphoserine aminotransferase: C3F35_03930.
3-Phosphonooxypyruvate <=> 3-Phospho-D-glycerate. 3-Phospho-D-glycerate + NAD+ <=> 3-Phosphonooxypyruvate + NADH + H+ (R01513, EC 1.1.1.95). Catalysed by D-3-phosphoglycerate dehydrogenase / 2-oxoglutarate reductase: C3F35_15865.
O-Phospho-L-serine => L-Cysteine. O-Phospho-L-serine + Hydrogen sulfide <=> L-Cysteine + Orthophosphate (R07274, EC 2.5.1.47). Catalysed by cysteine synthase: cysK.
O-Acetyl-L-serine => S-Sulfo-L-cysteine. O-Acetyl-L-serine + Thiosulfate <=> S-Sulfo-L-cysteine + Acetate (R03132, EC 2.5.1.144). Catalysed by S-sulfo-L-cysteine synthase (O-acetyl-L-serine-dependent): cysM (C3F35_18315).
L-Methionine S-oxide => L-Methionine. L-Methionine + Thioredoxin disulfide + H2O <=> L-Methionine S-oxide + Thioredoxin (R02025, EC 1.8.4.14). Catalysed by L-methionine (R)-S-oxide reductase: C3F35_20930.
(2R)-3-Sulfolactate <=> 3-Sulfopyruvate. (2R)-3-Sulfolactate + NAD+ <=> 3-Sulfopyruvate + NADH + H+ (R07136, EC 1.1.1.37). Catalysed by malate dehydrogenase: C3F35_14355.

## Modules complete in this genome
Cysteine biosynthesis, serine => cysteine (M00021)
Methionine salvage pathway (M00034)
Methionine biosynthesis, aspartate => homoserine => methionine (M00017)
